# Penicillin and cephalosporin biosynthesis - Bordetella sp. J329
KEGG pathway boj00311
Organism: Bordetella sp. J329 (Prokaryotes > Bacteria > Betaproteobacteria > Bordetella)
Derived from the reference map by orthology, which does not show that the pathway is active here.
Class: Metabolism > Biosynthesis of other secondary metabolites

Penicillins (Penams) and cephalosporins (cephems) are beta-lactam antibiotics containing 6-aminopenicillanate (6-APA) and 7-aminocephalosporanate (7-ACA) nuclei, respectively. 6-APA and 7-ACA are key intermediates for a variety of semisynthetic penicillin and cephalosporin derivatives. Penicillins are produced only by fungi, while cephalosporins (including cephamycins) are produced by fungi and bacteria. Both antibiotics are synthesized from L-2-aminoadipate, L-cysteine and L-valine through a common pathway. It starts with the condensation of these three amino acids by the non-ribosomal peptide synthetase to form the tripeptide delta-(L-2-aminoadipyl)-L-cysteinyl-D-valine (ACV). The linear ACV tripeptide is then converted to bicyclic isopenicillin N by isopenicillin N synthase, in which the beta-lactam ring is formed. Isopenicillin N is the branch point of penicillin and cephalosporin pathways.

Reactions:
- Penicillin => 6-Aminopenicillanate. Penicillin + H2O <=> Carboxylate + 6-Aminopenicillanate (R02170, EC 3.5.1.11). Catalysed by penicillin G amidase: CBF45_12120.

Other genes on the map:
- CBF45_12145: class
